Terpenoid backbone biosynthesis - Lactococcus lactis subsp. lactis KLDS 4.0325
KEGG pathway lld00900
Organism: Lactococcus lactis subsp. lactis KLDS 4.0325 (Prokaryotes > Bacteria > Bacilli > Lactococcus)
Projected from a reference pathway through KEGG orthologs, so not all of it need apply to this organism.
Class: Metabolism > Metabolism of terpenoids and polyketides

Terpenoids, also known as isoprenoids, are a large class of natural products consisting of isoprene (C5) units. There are two biosynthetic pathways, the mevalonate pathway and the non-mevalonate pathway or the MEP/DOXP pathway, for the terpenoid building blocks: isopentenyl diphosphate (IPP) and dimethylallyl diphosphate (DMAPP). The action of prenyltransferases then generates higher-order building blocks: geranyl diphosphate (GPP), farsenyl diphosphate (FPP), and geranylgeranyl diphosphate (GGPP), which are the precursors of monoterpenoids (C10), sesquiterpenoids (C15), and diterpenoids (C20), respectively. Condensation of these building blocks gives rise to the precursors of sterols (C30) and carotenoids (C40). The MEP/DOXP pathway is absent in higher animals and fungi, but in green plants the MEP/DOXP and mevalonate pathways co-exist in separate cellular compartments. The MEP/DOXP pathway, operating in the plastids, is responsible for the formation of essential oil monoterpenes and linalyl acetate, some sesquiterpenes, diterpenes, and carotenoids and phytol. The mevalonate pathway, operating in the cytosol, gives rise to triterpenes, sterols, and most sesquiterpenes.

## C10-C20 isoprenoid biosynthesis, bacteria (module M00364, complete in this genome)
1) Dimethylallyl diphosphate + Isopentenyl diphosphate => Geranyl diphosphate. Dimethylallyl diphosphate + Isopentenyl diphosphate <=> Diphosphate + Geranyl diphosphate (R01658, EC 2.5.1.1). Catalysed by geranylgeranyl diphosphate synthase, type II: P620_04645.
2) Geranyl diphosphate + Isopentenyl diphosphate => trans,trans-Farnesyl diphosphate. Geranyl diphosphate + Isopentenyl diphosphate <=> Diphosphate + trans,trans-Farnesyl diphosphate (R02003, EC 2.5.1.10). Catalysed by geranylgeranyl diphosphate synthase, type II: P620_04645.
3) trans,trans-Farnesyl diphosphate + Isopentenyl diphosphate => Geranylgeranyl diphosphate. trans,trans-Farnesyl diphosphate + Isopentenyl diphosphate <=> Diphosphate + Geranylgeranyl diphosphate (R02061, EC 2.5.1.29). Catalysed by geranylgeranyl diphosphate synthase, type II: P620_04645.

## C5 isoprenoid biosynthesis, mevalonate pathway (module M00095, partly present)
1) Acetyl-CoA <=> Acetoacetyl-CoA. 2 Acetyl-CoA <=> CoA + Acetoacetyl-CoA (R00238, EC 2.3.1.9). Catalysed by acetyl-CoA C-acetyltransferase: P620_08565, P620_10085.
2) Acetoacetyl-CoA + Acetyl-CoA => (S)-3-Hydroxy-3-methylglutaryl-CoA. (S)-3-Hydroxy-3-methylglutaryl-CoA + CoA <=> Acetyl-CoA + H2O + Acetoacetyl-CoA (R01978, EC 2.3.3.10). Catalysed by hydroxymethylglutaryl-CoA synthase: P620_08570.
3) (S)-3-Hydroxy-3-methylglutaryl-CoA => (R)-Mevalonate. Reaction R02082. No gene is listed for this step.
4) (R)-Mevalonate => (R)-5-Phosphomevalonate. ATP + (R)-Mevalonate <=> ADP + (R)-5-Phosphomevalonate (R02245, EC 2.7.1.36). Catalysed by mevalonate kinase: mvk (P620_02540).
5) (R)-5-Phosphomevalonate => (R)-5-Diphosphomevalonate. ATP + (R)-5-Phosphomevalonate <=> ADP + (R)-5-Diphosphomevalonate (R03245, EC 2.7.4.2). Catalysed by phosphomevalonate kinase: P620_02550.
6) (R)-5-Diphosphomevalonate => Isopentenyl diphosphate. ATP + (R)-5-Diphosphomevalonate <=> ADP + Orthophosphate + Isopentenyl diphosphate + CO2 (R01121, EC 4.1.1.33). Catalysed by diphosphomevalonate decarboxylase: mvaD (P620_02545).
7) Isopentenyl diphosphate <=> Dimethylallyl diphosphate (R01123, EC 5.3.3.2). Catalysed by isopentenyl-diphosphate Delta-isomerase: fni (P620_02555).

## Further reactions
* (S)-3-Hydroxy-3-methylglutaryl-CoA <=> (R)-Mevalonate. (R)-Mevalonate + CoA + 2 NAD+ <=> (S)-3-Hydroxy-3-methylglutaryl-CoA + 2 NADH + 2 H+ (R02081, EC 1.1.1.88). Catalysed by hydroxymethylglutaryl-CoA reductase: P620_08560.
* D-Glyceraldehyde 3-phosphate + Pyruvate <=> 1-Deoxy-D-xylulose 5-phosphate. Pyruvate + D-Glyceraldehyde 3-phosphate <=> 1-Deoxy-D-xylulose 5-phosphate + CO2 (R05636, EC 2.2.1.7). Catalysed by 1-deoxy-D-xylulose-5-phosphate synthase: P620_08095, P620_09420.
* trans,trans-Farnesyl diphosphate => di-trans,poly-cis-Undecaprenyl diphosphate. trans,trans-Farnesyl diphosphate + 8 Isopentenyl diphosphate <=> di-trans,poly-cis-Undecaprenyl diphosphate + 8 Diphosphate (R06447, EC 2.5.1.31). Catalysed by undecaprenyl diphosphate synthase: P620_12545.

## Modules complete in this genome
* C10-C20 isoprenoid biosynthesis, bacteria (M00364)
